Pentose and glucuronate interconversions in an organism or community that the file does not name
Subsystem of SRR9275434.asm1 (Gibbons-Lab/2021_microbiome_course_data), a genome-scale metabolic model of an organism or community that the file does not name. It holds 3 reactions and 3 genes.
The model file names no subsystems; reactions are grouped by the subsystem or pathway that their identifiers have in BiGG, VMH, KEGG or MetaCyc, so a group may be only a fragment of its pathway.

1. Alpha-N-arabinofuranosidase (ABFA)
   Alpha-L-Arabinan (3 subunits) + 2 H2O => 3 L-Arabinose  (extracellular space)
   Genes: k141_78_27

2. Arabinose reductase (ARABR), EC 1.1.1.2, 1.1.1.21
   L-Arabinose + H+ + Nicotinamide adenine dinucleotide phosphate - reduced => L Arabinitol + Nicotinamide adenine dinucleotide phosphate  (cytosol)
   Genes: k141_12_146

3. D-ribulokinase (D-ribulose) (RBK_Dr), EC 2.7.1.16, 2.7.1.47
   ATP + D-Ribulose => ADP + H+ + D-Ribulose 5-phosphate  (cytosol)
   Genes: k141_54_33

Genes: k141_78_27, k141_12_146, k141_54_33